Propanoate metabolism in Ligilactobacillus salivarius
Subsystem of Lactobacillus salivarius strain BCRC 12574 (Tjmoutinho/Lactobacillus), a genome-scale metabolic model of Ligilactobacillus salivarius. It holds 8 reactions and 10 genes.
The model file names no subsystems; reactions are grouped by the subsystem or pathway that their identifiers have in BiGG, VMH, KEGG or MetaCyc, so a group may be only a fragment of its pathway.

1. (S)-2-Methyl-3-oxopropanoyl-CoA:pyruvate carboxyltransferase (rxn00678_c), EC 2.1.3.1
   Pyruvate + D-methylmalonyl-CoA <=> Oxaloacetate + Propionyl-CoA  (cytosol)
   Genes: 1624__SBML_DOTpSBML_DOT__peg_._506

2. Malonyl-CoA:pyruvate carboxytransferase (rxn00258_c), EC 2.1.3.1
   Pyruvate + Malonyl-CoA <=> Acetyl-CoA + Oxaloacetate  (cytosol)
   Genes: 1624__SBML_DOTpSBML_DOT__peg_._506

3. propanoyl-CoA:formate C-propanoyltransferase (rxn04794_c), EC 2.3.1.-, 2.3.1.54
   CoA + 2-Oxobutyrate <=> Formate + Propionyl-CoA  (cytosol)
   Genes: 1624__SBML_DOTpSBML_DOT__peg_._1890

4. propanoyl-CoA:phosphate propanoyltransferase (rxn00670_c), EC 2.3.1.-, 2.3.1.222, 2.3.1.8
   Phosphate + Propionyl-CoA <=> CoA + Propionyl phosphate  (cytosol)
   Genes: 1624__SBML_DOTpSBML_DOT__peg_._1269

5. ATP:propanoate phosphotransferase (rxn00985_c), EC 2.7.2.1, 2.7.2.15
   ATP + Propionate <=> ADP + Propionyl phosphate  (cytosol)
   Genes: 1624__SBML_DOTpSBML_DOT__peg_._1113 or 1624__SBML_DOTpSBML_DOT__peg_._1307

6. 3-oxopropanoate:NADP+ oxidoreductase (CoA-malonylating) (rxn00532_c), EC 1.2.1.-, 1.2.1.18, 1.2.1.75
   NADP + CoA + 3-Oxopropanoate <=> NADPH + H+ + Malonyl-CoA  (cytosol)
   Genes: 1624__SBML_DOTpSBML_DOT__peg_._452

7. (S)-Methylmalonyl-CoA hydrolase (rxn01995_c), EC 3.1.2.17
   H2O + D-methylmalonyl-CoA <=> CoA + H+ + Methylmalonate  (cytosol)
   Genes: 1624__SBML_DOTpSBML_DOT__peg_._715

8. 2-Hydroxybutyrate:NAD+ oxidoreductase (rxn00741_c), EC 1.1.1.27
   NAD + 2-Hydroxybutyrate <=> NADH + H+ + 2-Oxobutyrate  (cytosol)
   Genes: 1624__SBML_DOTpSBML_DOT__peg_._1057 or 1624__SBML_DOTpSBML_DOT__peg_._1721 or 1624__SBML_DOTpSBML_DOT__peg_._843